Fructose and mannose metabolism in Porphyromonadaceae nov ERR2221365
Subsystem of AGORA2 Porphyromonadaceae nov ERR2221365, a genome-scale metabolic model of Porphyromonadaceae nov ERR2221365, version 2.01. It holds 11 reactions and 15 genes.
Reactions are grouped by the subsystem they have in other AGORA2 strains.

1. D-Fructose 1-Phosphate D-Glyceraldehyde-3-Phosphate-Lyase, EC 4.1.2.13
   D-Fructose 1-phosphate ⇌ Dihydroxyacetone phosphate + D-Glyceraldehyde  (cytoplasm)
   Genes: ERR2221365.contigs.RAST.CDS.2743

2. Rhamnulose-1-phosphate aldolase, EC 4.1.2.19
   L-Rhamnulose 1-phosphate ⇌ Dihydroxyacetone phosphate + (S)-lactaldehyde  (cytoplasm)
   Genes: ERR2221365.contigs.RAST.CDS.2894

3. Hexokinase (D-Fructose:ATP), EC 2.7.1.1, 2.7.1.4
   ATP + D-Fructose → ADP + D-Fructose 6-phosphate + H+  (cytoplasm)
   Genes: ERR2221365.contigs.RAST.CDS.1897

4. Mannose-6-Phosphate Isomerase, EC 5.3.1.8
   D-Mannose 6-phosphate ⇌ D-Fructose 6-phosphate  (cytoplasm)
   Genes: ERR2221365.contigs.RAST.CDS.1441 or ERR2221365.contigs.RAST.CDS.901

5. Mannose-1-Phosphate Guanylyltransferase (GDP), EC 2.7.7.22
   GDP + H+ + D-Mannose 1-phosphate → GDP-alpha-D-mannose(2-) + phosphate  (cytoplasm)
   Genes: ERR2221365.contigs.RAST.CDS.1967

6. GDP-D-Mannose Dehydratase, EC 4.2.1.47
   GDP-alpha-D-mannose(2-) → GDP-4-dehydro-6-deoxy-alpha-D-mannose(2-) + H2O  (cytoplasm)
   Genes: ERR2221365.contigs.RAST.CDS.2560

7. GDP-L-Fucose Synthase, EC 1.1.1.271
   GDP-4-dehydro-6-deoxy-alpha-D-mannose(2-) + H+ + NADPH → GDP-L-fucose(2-) + NADP+  (cytoplasm)
   Genes: ERR2221365.contigs.RAST.CDS.2559

8. Alpha-galactosidase (EC 3.2.1.22)
   H2O + mannotriose (beta-1,4) ⇌ D-Galactose + Melibiose  (cytoplasm)
   Genes: ERR2221365.contigs.RAST.CDS.834 or ERR2221365.contigs.RAST.CDS.842 or ERR2221365.contigs.RAST.CDS.993 or ERR2221365.contigs.RAST.CDS.839

9. Phosphomannomutase, EC 5.4.2.8
   D-Mannose 1-phosphate ⇌ D-Mannose 6-phosphate  (cytoplasm)
   Genes: ERR2221365.contigs.RAST.CDS.1571

10. L-rhamnose isomerase, EC 5.3.1.14
   L-Rhamnose ⇌ L-Rhamnulose  (cytoplasm)
   Genes: ERR2221365.contigs.RAST.CDS.2896

11. rhamnulokinase, EC 2.7.1.5
   ATP + L-Rhamnulose → ADP + H+ + L-Rhamnulose 1-phosphate  (cytoplasm)
   Genes: ERR2221365.contigs.RAST.CDS.2897